AGORA2 Lachnospiraceae bacterium 9 1 43BFAA: genome-scale metabolic model of Lachnospiraceae bacterium 9 1 43BFAA (version 2.01)
AGORA2 reconstructs the metabolism of human-associated microbes: drafts from KBase/ModelSEED refined with the DEMETER pipeline (Heinken et al. 2023, PMID 36658342).

The model has 962 reactions, 900 metabolites and 587 genes. Metabolites by compartment: cytoplasm 793, extracellular 107.
Reactions are grouped by the subsystem they have in other AGORA2 strains.

Subsystems (reactions, genes):
- Glycerophospholipid metabolism: 151, 17
- Exchange/demand reaction: 116, 110
- Transport, extracellular: 115, 91
- Fatty acid synthesis: 76, 7
- Cell wall biosynthesis: 43, 22
- Nucleotide interconversion: 42, 26
- Glycolysis/gluconeogenesis: 24, 24
- Pyrimidine synthesis: 22, 19
- Vitamin B12 metabolism: 21, 12
- Peptide metabolism: 18, 4
- Starch and sucrose metabolism: 17, 10
- Pentose phosphate pathway: 16, 21
- Pyruvate metabolism: 15, 18
- NAD metabolism: 15, 10
- Arginine and proline metabolism: 14, 19
- Terpenoid backbone biosynthesis: 14, 9
- Methionine and cysteine metabolism: 13, 14
- Ubiquinone and other terpenoid-quinone biosynthesis: 13, 1
- Glycine, serine, alanine, and threonine metabolism: 13, 12
- Purine synthesis: 11, 10
- Folate metabolism: 11, 9
- Purine catabolism: 10, 8
- Aminosugar metabolism: 10, 9
- Pentose and glucuronate interconversions: 9, 11
- Thiamine metabolism: 9, 9
- Respiration: 9, 8
- Phenylalanine metabolism: 9, 9
- Alanine and aspartate metabolism: 8, 11
- CoA synthesis: 7, 6
- Pyrimidine catabolism: 7, 8
- Histidine metabolism: 6, 4
- Fructose and mannose metabolism: 6, 6
- Urea cycle: 5, 5
- Vitamin B6 metabolism: 5, 2
- Citric acid cycle: 5, 4
- Glutamate metabolism: 5, 6
- Glyoxylate and dicarboxylate metabolism: 5, 6
- Valine, leucine, and isoleucine metabolism: 5, 1
- Lysine metabolism: 4, 4
- Cholesterol metabolism: 4, 3
- Galactose metabolism: 4, 11
- Plant polysaccharide degradation: 4, 3
- Unassigned: 4, 4
- Beta-alanine metabolism: 3, 1
- Heme synthesis: 3, 3
- Vitamin B2 metabolism: 3, 6
- Nucleotide salvage pathway: 3, 2
- Inositol phosphate metabolism: 3, 1
- Propanoate metabolism: 3, 5
- Tyrosine metabolism: 3, 5
- Fatty acid oxidation: 2, 3
- Glutathione metabolism: 2, 4
- Drug metabolism: 2, 5
- Sulfur metabolism: 2, 3
- Nucleotide sugar metabolism: 2, 3
- Lipopolysaccharide biosynthesis: 2, 2
- Biotin metabolism: 1, 3
- Heparan sulfate degradation: 1, 2
- tRNA Charging: 1, 1
- Miscellaneous: 1, 0
- Biosynthesis of siderophore group nonribosomal peptides: 1, 1
- Oxidative phosphorylation: 1, 1
- Selenoamino acid metabolism: 1, 1
- ROS detoxification: 1, 2
- Reactions with no subsystem: 1, 0